1358.1413 (emmamglass/ProbioticsAndWomensHealth): Alanine, aspartate and glutamate metabolism
Organism: Lactococcus lactis
18 reactions and 27 genes.
The model file names no subsystems; reactions are grouped by the subsystem or pathway that their identifiers have in BiGG, VMH, KEGG or MetaCyc, so a group may be only a fragment of its pathway.
Gene identifiers with a prefix, such as sdp:NCTC12225_00039, appear to be sequence matches in KEGG and can belong to other species.

1. L-Alanine:NAD+ oxidoreductase (deaminating) (rxn00278_c), EC 1.4.1.1
   L-Alanine + H2O + NAD <=> NADH + NH3 + Pyruvate + H+  (cytosol)
   Genes: sdp:NCTC12225_00039 or tai:Taci_1131 or spet:CEP67_08390

2. ALT (rxn38029_c), EC 2.6.1.2
   2-Oxoglutarate + L-Alanine <=> Pyruvate + L-Glutamate  (cytosol)
   Genes: lla:L162604 or lrn:CMV25_06685

3. Alanine--Glyoxylate Aminotransferase (rxn32557_c), EC 2.6.1.44
   L-Alanine + Glyoxalate <=> Pyruvate + Glycine  (cytosol)
   Genes: pog:Pogu_0260

4. 2-oxoglutarate-glutamate aminotransferase (rxn30355_c), EC 2.6.1.1
   2-Oxoglutarate + L-Aspartate <=> L-Glutamate + Oxaloacetate  (cytosol)
   Genes: nid:NPIRD3C_1728

5. GOGAT (rxn27889_c), EC 1.4.1.13
   NADP + 2 L-Glutamate <=> NADPH + 2-Oxoglutarate + L-Glutamine + H+  (cytosol)
   Genes: lls:lilo_1231 or lls:lilo_1230

6. Glutamate Dehydrogenase 2 (rxn27887_c), EC 1.4.1.3, 1.4.1.4
   H2O + NADP + L-Glutamate <=> NADPH + NH3 + 2-Oxoglutarate + H+  (cytosol)
   Genes: lls:lilo_1231 or lls:lilo_1230

7. 2-Oxoglutaramate amidohydrolase (rxn31885_c), EC 3.5.1.-, 3.5.1.111, 3.5.1.3
   2-Oxoglutaramate + H2O <=> NH3 + 2-Oxoglutarate  (cytosol)
   Genes: cthm:CFE_0449

8. GLUN (rxn30680_c), EC 3.5.1.2, 3.5.1.38, 6.3.5.4
   H2O + L-Glutamine => NH3 + L-Glutamate  (cytosol)
   Genes: lls:lilo_1526 or haxi:HAALTHF_04080n or cpas:Clopa_1632 or ctc:CTC_01706 or llk:LLKF_1452

9. Glutamate-Ammonia Ligase (rxn19836_c), EC 6.3.1.2
   ATP + NH3 + L-Glutamate => ADP + Phosphate + L-Glutamine + H+  (cytosol)
   Genes: llk:LLKF_2470

10. AS (rxn38046_c), EC 6.3.5.4
   H2O + ATP + L-Aspartate + L-Glutamine => L-Asparagine + PPi + AMP + L-Glutamate + 2 H+  (cytosol)
   Genes: lla:L00396 or llk:LLKF_2495

11. GLUDC (rxn34786_c), EC 4.1.1.15
   L-Glutamate + H+ => GABA + CO2  (cytosol)
   Genes: lld:P620_07300

12. Glucosamine--Fructose-6-Phosphate Aminotransferase (Isomerizing) (rxn32371_c), EC 2.6.1.16
   L-Glutamine + D-fructose-6-phosphate <=> L-Glutamate + D-Glucosamine phosphate  (cytosol)
   Genes: lla:L33556

13. ASNN (rxn30618_c), EC 3.5.1.1, 3.5.1.38
   H2O + L-Asparagine => NH3 + L-Aspartate  (cytosol)
   Genes: lec:LGMK_02530 or lla:L142722

14. ARGSS (rxn27717_c), EC 6.3.4.5
   L-Aspartate + Citrulline + ATP => AMP + L-Argininosuccinate + PPi + 2 H+  (cytosol)
   Genes: llk:LLKF_0108

15. 2-(Nomega-L-arginino)succinate arginine-lyase (fumarate-forming) (rxn27716_c), EC 4.3.2.1
   L-Argininosuccinate <=> L-Arginine + Fumarate  (cytosol)
   Genes: llk:LLKF_0109 or dav:DESACE_00540

16. Aspartate Racemase (rxn00348_c), EC 5.1.1.13
   L-Aspartate <=> D-Aspartate  (cytosol)
   Genes: lla:L92665

17. L-Asparagine:2-oxo-acid aminotransferase (rxn05984_c), EC 2.6.1.14
   2-Oxo acid + L-Asparagine <=> L-Amino acid + 2-Oxosuccinamate  (cytosol)
   Genes: llk:LLKF_2022

18. 2-Oxosuccinamate amidohydrolase (rxn24177_c), EC 3.5.1.-, 3.5.1.3
   2-Oxosuccinamate + H2O <=> NH3 + Oxaloacetate  (cytosol)
   Genes: cthm:CFE_0449

Genes: llk:LLKF_0108, lls:lilo_1526, haxi:HAALTHF_04080n, cpas:Clopa_1632, ctc:CTC_01706, llk:LLKF_1452, sdp:NCTC12225_00039, tai:Taci_1131, spet:CEP67_08390, nid:NPIRD3C_1728, lla:L162604, lrn:CMV25_06685, lls:lilo_1231, lls:lilo_1230, cthm:CFE_0449, lla:L00396, llk:LLKF_2495, llk:LLKF_2470, pog:Pogu_0260, lld:P620_07300, lla:L92665, lla:L33556, lec:LGMK_02530, lla:L142722, llk:LLKF_0109, dav:DESACE_00540, llk:LLKF_2022